One subsystem of Path2Models BMID000000141851, a genome-scale metabolic model of Opitutus terrae (strain DSM 11246 / PB90-1): 6 reactions and 2 genes.
The model assigns no subsystems; reactions are grouped by the KEGG pathway of their KEGG reaction, so a group may be only a fragment of its pathway. Arrows are two-way because the pipeline did not curate directions.

reaction | equation | compartment | EC | gene rule | PMID
trans-1,3-Dichloropropene chlorohydrolase | H2O + (E)-1,3-dichloropropene <=> H(+) + Cl(-) + 3-chloroprop-2-en-1-ol | intracellular | 3.8.1.5 | Oter_3277 | -
cis-1,3-Dichloropropene chlorohydrolase | H2O + (Z)-1,3-dichloropropene <=> H(+) + Cl(-) + cis-3-chloroprop-2-en-1-ol | intracellular | 3.8.1.5 | Oter_3277 | -
1,2-Dichloroethane halidohydrolase | H2O + 1,2-dichloroethane <=> H(+) + 2-chloroethanol + Cl(-) | intracellular | 3.8.1.5 | Oter_3277 | -
R05237 | H2O + trans-3-Chloroallyl aldehyde <=> 2 H(+) + 3-chloroacrylate | intracellular | 1.2.1.3 | Oter_1695 | -
R05238 | H2O + cis-3-Chloroallyl aldehyde <=> 2 H(+) + cis-3-Chloroacrylic acid | intracellular | 1.2.1.3 | Oter_1695 | -
Chloroacetaldehyde:NAD+ oxidoreductase | 2 H(+) + NADH(2-) + chloroacetate <=> chloroacetaldehyde + H2O + NAD(+) | intracellular | 1.2.1.-, 1.2.1.3 | Oter_1695 | -

Subsystem: Chloroalkane and chloroalkene degradation